Histidine metabolism in an organism or community that the file does not name
Subsystem of SRR9219897.asm1 (Gibbons-Lab/2021_microbiome_course_data), a genome-scale metabolic model of an organism or community that the file does not name. It holds 12 reactions and 3 genes.
The model file names no subsystems; reactions are grouped by the subsystem or pathway that their identifiers have in BiGG, VMH, KEGG or MetaCyc, so a group may be only a fragment of its pathway.

- ATP + Alpha-D-Ribose 5-phosphate <-> AMP + H+ + 5-Phospho-alpha-D-ribose 1-diphosphate in the cytosol. Phosphoribosylpyrophosphate synthetase (EC 2.7.6.1), encoded by k141_1665_18 or k141_254_21. MetaNetX MNXR103215.
- ATP + 5-Phospho-alpha-D-ribose 1-diphosphate -> Diphosphate + 1-(5-Phosphoribosyl)-ATP in the cytosol. ATP phosphoribosyltransferase (EC 2.4.2.17), no gene assigned. Rhea 18473, 18474; KEGG R01071; MetaNetX MNXR96132.
- H2O + 1-(5-Phosphoribosyl)-ATP -> H+ + Diphosphate + 1-(5-Phosphoribosyl)-AMP in the cytosol. Phosphoribosyl-ATP pyrophosphatase (EC 3.6.1.31), no gene assigned. Rhea 22828, 22829; KEGG R04035; MetaNetX MNXR103155.
- H2O + 1-(5-Phosphoribosyl)-AMP -> 1-(5-Phosphoribosyl)-5-[(5-phosphoribosylamino)methylideneamino]imidazole-4-carboxamide in the cytosol. Phosphoribosyl-AMP cyclohydrolase (EC 3.5.4.19), no gene assigned. Rhea 20049, 20050; KEGG R04037; MetaNetX MNXR103154.
- 1-(5-Phosphoribosyl)-5-[(5-phosphoribosylamino)methylideneamino]imidazole-4-carboxamide <-> 5-[(5-phospho-1-deoxyribulos-1-ylamino)methylideneamino]-1-(5-phosphoribosyl)imidazole-4-carboxamide in the cytosol. 1-(5-phosphoribosyl)-5-[(5-phosphoribosylamino)methylideneamino)imidazole-4-carboxamide isomerase (EC 5.3.1.16), no gene assigned. Rhea 15469, 15470; KEGG R04640; MetaNetX MNXR103169.
- H2O + L-Histidinol phosphate -> L-Histidinol + Phosphate in the cytosol. Histidinol-phosphatase (EC 3.1.3.15), no gene assigned. Rhea 14465, 14466; KEGG R03013; MetaNetX MNXR100642.
- H2O + L-Histidinol + 2 Nicotinamide adenine dinucleotide -> 3 H+ + L-Histidine + 2 Nicotinamide adenine dinucleotide - reduced in the cytosol. Histidinol dehydrogenase, cytosol (EC 1.1.1.23), no gene assigned. Rhea 20641, 20642; KEGG R01158; MetaNetX MNXR100587.
- L-Histidine -> Ammonium + Urocanate in the cytosol. Histidase r (EC 4.3.1.3), no gene assigned. Rhea 21232, 21233; KEGG R01168; MetaNetX MNXR100639.
- H2O + Urocanate -> 4-Imidazolone-5-propanoate in the cytosol. Urocanase (EC 4.2.1.49), no gene assigned. Rhea 13101, 13102; KEGG R02914; MetaNetX MNXR105150.
- 4-Imidazolone-5-propanoate + H2O -> N-Formimidoyl-L-glutamate in the cytosol. Imidazolonepropionase (EC 3.5.2.7), encoded by k141_639_23. Rhea 23660, 23661; KEGG R02288; MetaNetX MNXR100896.
- N-Formimidoyl-L-glutamate + H2O -> Formamide + L-Glutamate in the cytosol. Formimidoylglutamase (EC 3.5.3.8), no gene assigned. Rhea 22492, 22493; KEGG R02285; MetaNetX MNXR99593.
- D-erythro-1-(Imidazol-4-yl)glycerol 3-phosphate -> H2O + 3-(Imidazol-4-yl)-2-oxopropyl phosphate in the cytosol. Imidazoleglycerol-phosphate dehydratase (EC 4.2.1.19), no gene assigned. Rhea 11040, 11041; KEGG R03457; MetaNetX MNXR100813.